2702.474 (emmamglass/bacterialvaginosis_interactions): Exchange and demand reactions
Organism: Gardnerella vaginalis
114 reactions.

Boundary reactions, extracellular, both ways: Ala-Ala; K+; dAMP; Farnesylfarnesylgeraniol; Tetrathionate; Mn2+; Citrate; Dethiobiotin; L-ala-L-gln; Mg; Tetradecenoyl-CoA; TPP; Quinolinate; L-Prolinylglycine; Ca2+; Na+; FADH2; Cl-; fructoselysine; Malonyl-CoA; 3-Methyl-2-oxobutanoate; Sphinganine 1-phosphate; Oxaloacetate; L-alanine-D-glutamate-meso-2,6-diaminoheptanedioate-D-alanine; L-met-L-ala; Trithionate; 3MOP; tetracosanoate; Co3+; UDP-N-acetylglucosamine; Celloheptaose; L-ala-L-his; Farnesyldiphosphate; Catechol; 5-Methyltetrahydrofolate; L-ala-L-leu; fe3; Selenite; Selenocysteine; Supraene; H+; H2O; Ubiquinol-8; methymenaquinol 7; Sulfite; L-Alanine; L-Arginine; L-Asparagine; L-Aspartate; L-Cysteine; L-Glutamine; L-Glutamate; Glycine; L-Histidine; L-Isoleucine; L-Leucine; L-Lysine; L-Methionine; L-Phenylalanine; L-Proline; L-Serine; L-Threonine; L-Tryptophan; L-Tyrosine; L-Valine; D-Glucose; Co2+; Fe2+; N2; hexadecanoyl-acp; 4MOP; Cellotetraose; Putrescine; Succinate; PACT; Niacin; LL-2,6-Diaminopimelate; Citrulline; Prephenate; 4-Hydroxybutanoate; 2-Hydroxybutyrate; 5-10-Methylenetetrahydrofolate; Dephospho-CoA; Sarcosine; Acetyl-ACP; Dihydropteroate; N-Acetyl-D-glucosamine1-phosphate; Phenylpropanoate; N-Acetylputrescine; NH3; Phosphopantetheine; Pantoate; FAD; 2-Dehydropantoate; octanoate; L-Malate; O2; Sulfate; Selenate; 6-hydroxymethyl dihydropterin; Ubiquinone-8.
Boundary reactions, cytosol, leaves the system: Biomass.
Boundary reactions, extracellular, leaves the system: Cytochrome c3+; 2-Oxoglutarate; Phosphate; Fumarate; (E)-Cinnamate; 1,3-Bisphospho-D-glycerate; Uracil; Cysteamine; Formate; UMP; UTP; Dihydroneopterin.